One subsystem of Model Exported from COBRA Toolbox (h-escoffier/MetabolicMediaLibrary), a genome-scale metabolic model of Homo sapiens: 24 reactions and 22 genes.

1. Dihydoorotic Acid Dehydrogenase (Quinone 10), EC 1.3.3.1
   Ubiquinone-10 [mitochondrion] + (S)-Dihydroorotate [cytoplasm] → Ubiquinol-10 [mitochondrion] + Orotate [cytoplasm]
   Genes: DHODH
   Evidence: PMID 10727948, 9693067

2. Orotate Phosphoribosyltransferase, EC 2.4.2.10
   Diphosphate + Orotidine 5'-Phosphate ⇌ Orotate + 5-Phospho-Alpha-D-Ribose 1-Diphosphate  (cytoplasm)
   Genes: UMPS
   Evidence: PMID 3279416, 6574608, 6893554, 9042911

3. Uracil Phosphoribosyltransferase, EC 2.4.2.9
   Uracil + 5-Phospho-Alpha-D-Ribose 1-Diphosphate → Diphosphate + Uridine-5'-Monophosphate  (cytoplasm)
   Genes: UPRT

4. Uridine Kinase (ATP:Uridine), EC 2.7.1.48
   Adenosine Triphosphate + Uridine → Proton + Adenosine Diphosphate + Uridine-5'-Monophosphate  (cytoplasm)
   Genes: UCK2 or UCK1 or UCKL1
   Evidence: PMID 11306702, 12199906, 8812458

5. DTMP Kinase, EC 2.7.4.9
   Deoxyadenosine Triphosphate + Deoxythymidine-5'-Phosphate ⇌ Deoxyadenosine Diphosphate + Deoxythymidine-5'-Diphosphate  (mitochondrion)
   Evidence: PMID 8024690

6. Nucleoside-Diphosphate Kinase, EC 2.7.4.6
   Deoxyadenosine Triphosphate + Deoxythymidine-5'-Diphosphate ⇌ Deoxyadenosine Diphosphate + Deoxythymidine-5'-Triphosphate  (mitochondrion)
   Genes: NME4
   Evidence: PMID 3026468

7. DTMP Kinase, EC 2.7.4.9
   Deoxyadenosine Triphosphate + Deoxythymidine-5'-Phosphate ⇌ Deoxyadenosine Diphosphate + Deoxythymidine-5'-Diphosphate  (nucleus)
   Evidence: PMID 8024690
   Note: IT - fixed proton

8. Nucleoside-Diphosphate Kinase, EC 2.7.4.6
   Deoxyadenosine Triphosphate + Deoxythymidine-5'-Diphosphate ⇌ Deoxyadenosine Diphosphate + Deoxythymidine-5'-Triphosphate  (nucleus)
   Genes: NME1 or NME2
   Evidence: PMID 3026468

9. Nucleoside-Diphosphate Kinase, EC 2.7.4.6
   Deoxyadenosine Triphosphate + Deoxythymidine-5'-Diphosphate ⇌ Deoxyadenosine Diphosphate + Deoxythymidine-5'-Triphosphate  (cytoplasm)
   Evidence: PMID 3026468

10. Pyruvate Kinase, EC 2.7.1.40
   Proton + Phosphoenolpyruvate + Deoxythymidine-5'-Diphosphate ⇌ Pyruvate + Deoxythymidine-5'-Triphosphate  (cytoplasm)
   Genes: PKM
   Evidence: PMID 10585400, 8967971

11. Ribonucleoside-Diphosphate Reductase, EC 1.17.4.1
   Uridine-5'-TrIphosphate + Reduced Thioredoxin ⇌ Water + Deoxyuridine-5'-Triphosphate + Oxidized Thioredoxin  (mitochondrion)
   Evidence: PMID 6997299, 8483833

12. Ribonucleoside-Diphosphate Reductase, EC 1.17.4.1
   Uridine-5'-TrIphosphate + Reduced Thioredoxin ⇌ Water + Deoxyuridine-5'-Triphosphate + Oxidized Thioredoxin  (nucleus)
   Genes: RRM2B
   Evidence: PMID 6997299, 8483833

13. Thymidine Kinase, EC 2.7.1.21
   Deoxyguanosine-5'-Triphosphate + Deoxyuridine ⇌ Proton + Deoxyguanosine-5'-Diphosphate + Deoxyuridine-5'-Monophosphate  (cytoplasm)
   Evidence: PMID 11812127

14. Thymidine Kinase, EC 2.7.1.21
   Deoxyguanosine-5'-Triphosphate + Deoxyuridine ⇌ Proton + Deoxyguanosine-5'-Diphosphate + Deoxyuridine-5'-Monophosphate  (mitochondrion)
   Genes: TK2
   Evidence: PMID 11812127

15. DTMP Kinase in Mitochondria, EC 2.7.4.12, 2.7.4.13, 2.7.4.9
   Adenosine Triphosphate + Deoxythymidine-5'-Phosphate → Adenosine Diphosphate + Deoxythymidine-5'-Diphosphate  (mitochondrion)
   Genes: DTYMK
   Evidence: PMID 17403938

16. Urik3, EC 2.7.1.48
   Iinosine-5'-Triphosphate + Uridine → Proton + Inosine-5'-Diphosphate + Uridine-5'-Monophosphate  (cytoplasm)
   Evidence: PMID 22041191
   Note: taken from adipocyte model

17. Carbamoyl-Phosphate Synthase (Glutamine-Hydrolysing), EC 6.3.5.5
   Water + 2 Adenosine Triphosphate + Bicarbonate + L-Glutamine → 2 Proton + 2 Adenosine Diphosphate + Orthophosphate + L-Glutamate + Carbamoyl Phosphate  (cytoplasm)
   Genes: CAD

18. Aspartate Carbamoyltransferase (Reversible), EC 2.1.3.2
   L-Aspartate + Carbamoyl Phosphate ⇌ Proton + Orthophosphate + N-Carbamoyl-L-Aspartate  (cytoplasm)
   Genes: CAD
   Evidence: PMID 2565865, 8619816

19. Dihydroorotase, EC 3.5.2.3
   Water + (S)-Dihydroorotate ⇌ Proton + N-Carbamoyl-L-Aspartate  (cytoplasm)
   Genes: CAD
   Evidence: PMID 2565865, 8619816

20. CTP Synthase (Glutamine), EC 6.3.4.2
   Water + Adenosine Triphosphate + L-Glutamine + Uridine-5'-TrIphosphate → 2 Proton + Adenosine Diphosphate + Orthophosphate + L-Glutamate + Cytidine-5'-Triphosphate  (cytoplasm)
   Genes: CTPS1 or CTPS2

21. Orotidine-5'-Phosphate Decarboxylase, EC 4.1.1.23
   Proton + Orotidine 5'-Phosphate → Carbon Dioxide + Uridine-5'-Monophosphate  (cytoplasm)
   Genes: UMPS
   Evidence: PMID 3279416, 6574608, 6893554, 9042911

22. HMR_4182, EC 2.7.1.-
   Guanosine-5'-Triphosphate + Cytidine → Proton + Guanosine-5'-Diphosphate + Cytidine 5'-Monophosphate  (cytoplasm)
   Genes: FAM20B or FN3KRP or NOL9 or FN3K or FGGY

23. DCTP Deaminase, EC 3.5.4.13
   Water + Proton + Deoxycytidine-5'-Triphosphate → Ammonium + Deoxyuridine-5'-Triphosphate  (cytoplasm)

24. Uracil Hydro-Lyase (Adding D-Ribose 5-Phosphate;Pseudouridine-5'-Phosphate-Forming), EC 4.2.1.70
   Water + Pseudouridine 5'-Phosphate ⇌ Uracil + Alpha-D-Ribose 5-Phosphate  (cytoplasm)
   Genes: RPUSD4

Genes: CAD, DHODH, UMPS, UCK2, UCK1, UCKL1, NME4, NME1, NME2, RRM2B, TK2, PKM, DTYMK, CTPS1, CTPS2, FAM20B, FN3KRP, NOL9, FN3K, FGGY, UPRT, RPUSD4

Subsystem: Pyrimidine synthesis